Path2Models BMID000000141302: Glucosinolate biosynthesis
Organism: Corynebacterium variabile (strain DSM 44702 / JCM 12073 / NCIMB 30131)
3 reactions and 3 genes.
The model assigns no subsystems; reactions are grouped by the KEGG pathway of their KEGG reaction, so a group may be only a fragment of its pathway. Arrows are two-way because the pipeline did not curate directions.

- 3-methyl-2-oxobutanoate + L-glutamate <=> L-valine zwitterion + 2-oxoglutarate in the intracellular. L-Valine:2-oxoglutarate aminotransferase (EC 2.6.1.42, 2.6.1.6), encoded by CVAR_1125 or CVAR_0328 or MetaCyc_GHOU_1178_MONOMER.
- 2-oxoglutarate + L-isoleucine zwitterion <=> (S)-3-methyl-2-oxovalerate + L-glutamate in the intracellular. L-Isoleucine:2-oxoglutarate aminotransferase (EC 2.6.1.42, 2.6.1.67), encoded by CVAR_1125 or MetaCyc_GHOU_1178_MONOMER.
- 4-methyl-2-oxopentanoate + L-glutamate <=> L-leucine zwitterion + 2-oxoglutarate in the intracellular. L-Leucine:2-oxoglutarate aminotransferase (EC 2.6.1.42, 2.6.1.6, 2.6.1.67), encoded by CVAR_1125 or MetaCyc_GHOU_1178_MONOMER.

Genes: CVAR_1125, CVAR_0328, MetaCyc_GHOU_1178_MONOMER